One subsystem of 196620.5 (emmamglass/PATHGENN), a genome-scale metabolic model of Staphylococcus aureus subsp. aureus MW2: 24 reactions and 26 genes.
The model file names no subsystems; reactions are grouped by the subsystem or pathway that their identifiers have in BiGG, VMH, KEGG or MetaCyc, so a group may be only a fragment of its pathway.
Gene identifiers with a prefix, such as sau:SA1427, appear to be sequence matches in KEGG and can belong to other species.

- 5-Methylthioadenosine + H2O <=> 5-Methylthio-D-ribose + Adenine in the cytosol. 5'-methylthioadenosine nucleosidase (EC 3.2.2.16, 3.2.2.9), encoded by sau:SA1427.
- H2O + S-Adenosyl-homocysteine <=> S-Ribosylhomocysteine + Adenine in the cytosol. S-Adenosyl-L-homocysteine homocysteinylribohydrolase (EC 3.2.2.9), encoded by sau:SA1427.
- S-Ribosylhomocysteine => N-(3-Oxododecanoyl)homoserine lactone + Homocysteine in the cytosol. S-(5-deoxy-D-ribos-5-yl)-L-homocysteine homocysteine-lyase[(4S)-4,5-dihydroxypentan-2,3-dione-forming] (EC 4.4.1.21), encoded by sau:SA1936.
- 5-Methyltetrahydrofolate + Homocysteine <=> L-Methionine + Tetrahydrofolate in the cytosol. 5-Methyltetrahydrofolate:L-homocysteine S-methyltransferase (EC 2.1.1.13), encoded by daa:AKL17_2636 or sagr:SAIL_20510.
- L-Methionine + H2O + trdox <=> L-Methionine S-oxide + trdrd in the cytosol. L-methionine:oxidized-thioredoxin S-oxidoreductase (EC 1.8.4.13, 1.8.4.14), encoded by sam:MW1661.
- 4-methylthio 2-oxobutyrate + L-Glutamate <=> 2-Oxoglutarate + L-Methionine in the cytosol. 2-keto-4-methylthiobutyrate transamination (EC 2.6.1.5, 2.6.1.57), encoded by mdv:C5Q96_00430 or suz:MS7_2567.
- L-Cysteate + 2-Oxoglutarate <=> 3-Sulfopyruvate + L-Glutamate in the cytosol. L-Cysteate:2-oxoglutarate aminotransferase (EC 2.6.1.1), encoded by tphg:FUT81_09625.
- 3-Sulfinoalanine + 2-Oxoglutarate <=> 3-Sulfinopyruvate + L-Glutamate in the cytosol. 3-Sulfino-L-Alanine:2-Oxoglutarate Aminotransferase (EC 2.6.1.1), encoded by tphg:FUT81_09625.
- Mercaptopyruvate + L-Glutamate <=> 2-Oxoglutarate + L-Cysteine in the cytosol. CGT (EC 2.6.1.1, 2.6.1.3), encoded by tphg:FUT81_09625.
- O-Acetyl-L-homoserine + L-Cysteine => Acetate + H+ + Cystathionine in the cytosol. O-Acetyl-L-Homoserine Succinate-Lyase (Adding Cysteine) (EC 2.5.1.48), encoded by sam:MW0335.
- L-Cysteine + O-Succinyl-L-homoserine => (2R)-2-azaniumyl-4-{[(2R)-2-azaniumyl-2-carboxylatoethyl]sulfanyl}butanoate + Succinate + H+ in the cytosol. O-Succinylhomoserine (Thiol)-Lyase (EC 2.5.1.48, 4.2.99.9), encoded by sam:MW0335.
- H2O + (2R)-2-azaniumyl-4-{[(2R)-2-azaniumyl-2-carboxylatoethyl]sulfanyl}butanoate => Homocysteine + NH3 + Pyruvate in the cytosol. Beta-cystathionase (EC 4.4.1.8), encoded by fia:NA23_01565 or sau:SA0346.
- L-Cystine + H2O <=> Thiocysteine + NH3 + Pyruvate in the cytosol. L-Cystine L-Cysteine-Lyase (Deaminating) (EC 4.4.1.1, 4.4.1.8), encoded by fia:NA23_01565 or sau:SA0346 or sam:MW0415.
- Homocysteine + 5-Methyltetrahydropteroyltri-L-glutamate => L-Methionine + Tetrahydropteroyltri-L-glutamate in the cytosol. 5-Methyltetrahydropteroyltriglutamate---Homocysteine S-Methyltransferase (EC 2.1.1.14), encoded by sam:MW0332.
- H2O + ATP + L-Methionine => Phosphate + PPi + S-Adenosyl-L-methionine + H+ in the cytosol. Methionine Adenosyltransferase (EC 2.5.1.6), encoded by sam:MW1728.
- DNA cytosine + S-Adenosyl-L-methionine <=> DNA 5-methylcytosine + S-Adenosyl-homocysteine + H+ in the cytosol. DNA (cytosine-5-)-methyltransferase (EC 2.1.1.37), encoded by ank:AnaeK_3948.
- H2O + L-Cysteine => NH3 + Pyruvate + H+ + H2S in the cytosol. L-Cysteine Hydrogen-Sulfide-Lyase (Deaminating; Pyruvate-Forming) (EC 4.1.99.1, 4.4.1.1, 4.4.1.28), encoded by fia:NA23_01565 or sau:SA0346 or sam:MW0415.
- H2S + O-Acetyl-L-serine => Acetate + L-Cysteine in the cytosol. Cysteine Synthase (EC 2.5.1.47, 2.5.1.65), encoded by sesp:BN6_39490 or carc:NY10_1407 or sau:SA0471.
- Acetyl-CoA + L-Serine <=> CoA + O-Acetyl-L-serine in the cytosol. Serine Acetyltransferase (EC 2.3.1.30), encoded by sau:SA0487 or cnr:EB819_08515 or mem:Memar_0453.
- 3-Mercaptolactate + NAD <=> NADH + H+ + Mercaptopyruvate in the cytosol. 3-Mercaptolactate:NAD+ oxidoreductase (EC 1.1.1.27), encoded by sau:SA0232 or sam:MW2521.
- L-Serine <=> Dehydroalanine + H2O in the cytosol. L-Serine hydro-lyase (deaminating) (EC 4.3.1.17), encoded by sau:SA2318 or sau:SA2319.
- Succinyl-CoA + L-Homoserine => CoA + O-Succinyl-L-homoserine in the cytosol. Homoserine O-Succinyltransferase (EC 2.3.1.46), encoded by sam:MW0012.
- O-Succinyl-L-homoserine + H2O => NH3 + Succinate + H+ + 2-Oxobutyrate in the cytosol. METBALT-RXN (EC 2.5.1.48, 4.3.1.-), encoded by sam:MW0335.
- Acetyl-CoA + L-Homoserine => CoA + O-Acetyl-L-homoserine in the cytosol. Acetyl-CoA:L-homoserine O-acetyltransferase (EC 2.3.1.31), encoded by sam:MW0012.

Genes: sesp:BN6_39490, carc:NY10_1407, sau:SA0471, tphg:FUT81_09625, sau:SA1427, sau:SA0487, cnr:EB819_08515, mem:Memar_0453, sam:MW1661, sau:SA0232, sam:MW2521, sam:MW0335, sau:SA2318, sau:SA2319, mdv:C5Q96_00430, suz:MS7_2567, fia:NA23_01565, sau:SA0346, sam:MW0415, sam:MW1728, sau:SA1936, daa:AKL17_2636, sagr:SAIL_20510, ank:AnaeK_3948, sam:MW0332, sam:MW0012

Subsystem: Cysteine and methionine metabolism